KBase model GCF_000017265.1: Glyoxylate and dicarboxylate metabolism
Organism: Phenylobacterium zucineum HLK1
13 reactions and 12 genes.
The model file names no subsystems; reactions are grouped by the subsystem or pathway that their identifiers have in BiGG, VMH, KEGG or MetaCyc, so a group may be only a fragment of its pathway.

- NAD + Glycerate <-> NADH + H+ + Tartronate semialdehyde in the cytosol. (R)-Glycerate:NAD+ oxidoreductase (EC 1.1.1.60), encoded by PHZ_RS09310.
- NADP + Glycerate <-> NADPH + H+ + Tartronate semialdehyde in the cytosol. (R)-Glycerate:NADP+ oxidoreductase (EC 1.1.1.60), encoded by PHZ_RS09310.
- Isocitrate <-> Succinate + Glyoxalate in the cytosol. isocitrate glyoxylate-lyase (succinate-forming) (EC 4.1.3.1), encoded by PHZ_RS17785.
- NADP + Glycolate <-> NADPH + Glyoxalate + H+ in the cytosol. Glycolate:NADP+ oxidoreductase (EC 1.1.1.26, 1.1.1.79), encoded by PHZ_RS00170.
- NAD + Glycolate <-> NADH + Glyoxalate + H+ in the cytosol. Glycolate:NAD+ oxidoreductase (EC 1.1.1.26, 1.1.1.29, 1.1.99.14), encoded by PHZ_RS00170.
- H2O + NAD + Glyoxalate <-> NADH + 2 H+ + Oxalate in the cytosol. aldehyde dehydrogenase (glyoxylate, NAD), encoded by PHZ_RS15785.
- 4-Hydroxy-2-oxoglutarate <-> Pyruvate + Glyoxalate in the cytosol. 4-hydroxy-2-oxoglutarate glyoxylate-lyase (pyruvate-forming) (EC 4.1.3.16, 4.1.3.42), encoded by PHZ_RS18010.
- NADP + (R)-3-Hydroxybutanoyl-CoA <-> NADPH + H+ + Acetoacetyl-CoA in the cytosol. (R)-3-Hydroxybutanoyl-CoA:NADP+ oxidoreductase (EC 1.1.1.36), encoded by PHZ_RS20165 and PHZ_RS02335.
- 2 H2O2 -> 2 H2O + O2 in the cytosol. hydrogen-peroxide:hydrogen-peroxide oxidoreductase (EC 1.11.1.21, 1.11.1.6), encoded by PHZ_RS16075.
- H2O + 10-Formyltetrahydrofolate -> Formate + H+ + Tetrahydrofolate in the cytosol. 10-Formyltetrahydrofolate amidohydrolase (EC 3.5.1.10), encoded by PHZ_RS05935 and PHZ_RS13405.
- H2O + 2-Phosphoglycolate -> Phosphate + Glycolate in the cytosol. 2-Phosphoglycolate phosphohydrolase (EC 3.1.3.18), encoded by PHZ_RS10930.
- O2 + Glycolate -> H2O2 + Glyoxalate in the cytosol. Glycolate:oxygen 2-oxidoreductase (EC 1.1.3.15), encoded by PHZ_RS16745.
- H2O + NAD + Glycolaldehyde -> NADH + 2 H+ + Glycolate in the cytosol. glycolaldehyde:NAD+ oxidoreductase (EC 1.2.1.21), no gene assigned.